# Cardiolipin Biosynthesis CL(10:0/i-14:0/i-22:0/25:0) (SMP0181377, PW183069)

Organism: Homo sapiens
Category: Metabolic

## Summary
Cardiolipin (CL) is an important component of the inner mitochondrial membrane where it constitutes about 20% of the total lipid composition. It is essential for the optimal function of numerous enzymes that are involved in mitochondrial energy metabolism (Wikipedia). Cardiolipin biosynthesis occurs mainly in the mitochondria, but there also exists an alternative synthesis route for CDP-diacylglycerol that takes place in the endoplasmic reticulum. This second route may supplement this pathway. All membrane-localized enzymes are coloured dark green in the image. First, dihydroxyacetone phosphate (or glycerone phosphate) from glycolysis is used by the cytosolic enzyme glycerol-3-phosphate dehydrogenase [NAD(+)] to synthesize sn-glycerol 3-phosphate. Second, the mitochondrial outer membrane enzyme glycerol-3-phosphate acyltransferase esterifies an acyl-group to the sn-1 position of sn-glycerol 3-phosphate to form 1-acyl-sn-glycerol 3-phosphate (lysophosphatidic acid or LPA). Third, the enzyme 1-acyl-sn-glycerol-3-phosphate acyltransferase converts LPA into phosphatidic acid (PA or 1,2-diacyl-sn-glycerol 3-phosphate) by esterifying an acyl-group to the sn-2 position of the glycerol backbone. PA is then transferred to the inner mitochondrial membrane to continue cardiolipin synthesis. Fourth, magnesium-dependent phosphatidate cytidylyltransferase catalyzes the conversion of PA into CDP-diacylglycerol. Fifth, CDP-diacylglycerol--glycerol-3-phosphate 3-phosphatidyltransferase synthesizes phosphatidylglycerophosphate (PGP). Sixth, phosphatidylglycerophosphatase and protein-tyrosine phosphatase dephosphorylates PGP to form phosphatidylglycerol (PG). Last, cardiolipin synthase catalyzes the synthesis of cardiolipin by transferring a phosphatidyl group from a second CDP-diacylglycerol to PG. It requires a divalent metal cation cofactor.

## Metabolites
Glycerol 3-phosphate; Liver; Protein

## References
PMID 16678169, PMID 21173190, PMID 22409430, PMID 18238778, PMID 16460752, PMID 24549054, PMID 7772607, PMID 14702039, PMID 17974005